A KEGG organism pathway
Organism: Runella sp. SP2 (Prokaryotes > Bacteria > Bacteroidota > Runella)
Derived from the reference map by orthology, which does not show that the pathway is active here.

[Reaction sequence 1]
(1) ADP => dADP. dADP + Thioredoxin disulfide + H2O <=> Thioredoxin + ADP (R02017, EC 1.17.4.1). Catalysed by ribonucleoside-diphosphate reductase alpha chain: DTQ70_21800; ribonucleoside-diphosphate reductase beta chain: DTQ70_17250.
(2) dADP <=> dATP. ATP + dADP <=> ADP + dATP (R01137, EC 2.7.4.6). Catalysed by nucleoside-diphosphate kinase: DTQ70_26965.
(3) New starting compound: GDP => dGDP. dGDP + Thioredoxin disulfide + H2O <=> GDP + Thioredoxin (R02019, EC 1.17.4.1). Catalysed by ribonucleoside-diphosphate reductase alpha chain: DTQ70_21800; ribonucleoside-diphosphate reductase beta chain: DTQ70_17250.
(4) dGDP <=> dGTP. ATP + dGDP <=> ADP + dGTP (R01857, EC 2.7.4.6). Catalysed by nucleoside-diphosphate kinase: DTQ70_26965.
(5) New starting compound: CDP => dCDP. dCDP + Thioredoxin disulfide + H2O <=> Thioredoxin + CDP (R02024, EC 1.17.4.1). Catalysed by ribonucleoside-diphosphate reductase alpha chain: DTQ70_21800; ribonucleoside-diphosphate reductase beta chain: DTQ70_17250.
(6) dCDP <=> dCTP. ATP + dCDP <=> ADP + dCTP (R02326, EC 2.7.4.6). Catalysed by nucleoside-diphosphate kinase: DTQ70_26965.
(7) New starting compound: UDP <=> dUDP. dUDP + Thioredoxin disulfide + H2O <=> Thioredoxin + UDP (R02018, EC 1.17.4.1). Catalysed by ribonucleoside-diphosphate reductase alpha chain: DTQ70_21800; ribonucleoside-diphosphate reductase beta chain: DTQ70_17250.
(8) dUDP <=> dUTP. ATP + dUDP <=> ADP + dUTP (R02331, EC 2.7.4.6). Catalysed by nucleoside-diphosphate kinase: DTQ70_26965.

[Reaction sequence 2]
(1) IMP => Xanthosine 5'-phosphate. IMP + NAD+ + H2O <=> Xanthosine 5'-phosphate + NADH + H+ (R01130, EC 1.1.1.205). Catalysed by IMP dehydrogenase: DTQ70_03475.
(2) Xanthosine 5'-phosphate => GMP. ATP + Xanthosine 5'-phosphate + Ammonia <=> AMP + Diphosphate + GMP (R01230, EC 6.3.5.2). Catalysed by GMP synthase (glutamine-hydrolysing): DTQ70_15365. Alternatively: ATP + Xanthosine 5'-phosphate + L-Glutamine + H2O <=> AMP + Diphosphate + GMP + L-Glutamate (R01231, EC 6.3.5.2). Catalysed by GMP synthase (glutamine-hydrolysing): DTQ70_15365.
(3) GMP <=> GDP. ATP + GMP <=> ADP + GDP (R00332, EC 2.7.4.8). Catalysed by guanylate kinase: DTQ70_21330.
(4) GDP <=> GTP. ATP + GDP <=> ADP + GTP (R00330, EC 2.7.4.6). Catalysed by nucleoside-diphosphate kinase: DTQ70_26965.

[Reaction sequence 3]
(1) UMP <=> UDP. ATP + UMP <=> ADP + UDP (R00158, EC 2.7.4.22). Catalysed by uridylate kinase: DTQ70_20270.
(2) UDP <=> UTP. ATP + UDP <=> ADP + UTP (R00156, EC 2.7.4.6). Catalysed by nucleoside-diphosphate kinase: DTQ70_26965.
(3) UTP => CTP. ATP + UTP + Ammonia <=> ADP + Orthophosphate + CTP (R00571, EC 6.3.4.2). Catalysed by CTP synthase: DTQ70_00350. Alternatively: ATP + UTP + L-Glutamine + H2O <=> ADP + Orthophosphate + CTP + L-Glutamate (R00573, EC 6.3.4.2). Catalysed by CTP synthase: DTQ70_00350.
(4) CTP <=> CDP. ATP + CDP <=> ADP + CTP (R00570, EC 2.7.4.6). Catalysed by nucleoside-diphosphate kinase: DTQ70_26965.

[Reaction sequence 4]
(1) IMP => N6-(1,2-Dicarboxyethyl)-AMP. GTP + IMP + L-Aspartate <=> GDP + Orthophosphate + N6-(1,2-Dicarboxyethyl)-AMP (R01135, EC 6.3.4.4). Catalysed by adenylosuccinate synthase: DTQ70_01230.
(2) N6-(1,2-Dicarboxyethyl)-AMP => AMP. N6-(1,2-Dicarboxyethyl)-AMP <=> Fumarate + AMP (R01083, EC 4.3.2.2). Catalysed by adenylosuccinate lyase: DTQ70_06575.
(3) AMP <=> ADP. ATP + AMP <=> 2 ADP (R00127, EC 2.7.4.3). Catalysed by adenylate kinase: DTQ70_20790; adenylate kinase: DTQ70_13365.
(4) ADP <=> ATP. ATP + NDP <=> ADP + Nucleoside triphosphate (R00331, EC 2.7.4.6). Catalysed by nucleoside-diphosphate kinase: DTQ70_26965.

[Reaction sequence 5 (genes listed for only part of it)]
(1) UDP <=> dUDP. Reaction R02018 (DTQ70_21800, DTQ70_17250), as in step 7 of reaction sequence 1.
(2) dUDP <=> dUTP. Reaction R02331 (DTQ70_26965), as in step 8 of reaction sequence 1.
(3) dUTP => dUMP. Reaction R02100. No gene is listed for this step.
(4) dUMP => dTMP. dUMP + 5,10-Methylenetetrahydrofolate <=> Dihydrofolate + dTMP (R02101, EC 2.1.1.45). Catalysed by thymidylate synthase: DTQ70_05620.
(5) dTMP => dTDP. Reaction R02094. No gene is listed for this step.
(6) dTDP <=> dTTP. ATP + dTDP <=> ADP + dTTP (R02093, EC 2.7.4.6). Catalysed by nucleoside-diphosphate kinase: DTQ70_26965.

[Reaction sequence 6 (genes listed for only part of it)]
(1) AMP => IMP. Reaction R00181. No gene is listed for this step.
(2) IMP => Inosine. IMP + H2O <=> Inosine + Orthophosphate (R01126, EC 3.1.3.5). Catalysed by 5'-nucleotidase: DTQ70_05410, DTQ70_29625; 5'/3'-nucleotidase: DTQ70_17365.
(3) From the substrate of step 1: AMP => Adenosine. AMP + H2O <=> Adenosine + Orthophosphate (R00183, EC 3.1.3.5). Catalysed by 5'-nucleotidase: DTQ70_05410, DTQ70_29625; 5'/3'-nucleotidase: DTQ70_17365.
(4) Adenosine => Inosine. Adenosine + H2O <=> Inosine + Ammonia (R01560, EC 3.5.4.4). Catalysed by purine-nucleoside/S-methyl-5'-thioadenosine phosphorylase / adenosine deaminase: pgeF (DTQ70_05440).
(5) Inosine <=> Hypoxanthine. Inosine + Orthophosphate <=> Hypoxanthine + alpha-D-Ribose 1-phosphate (R01863, EC 2.4.2.1). Catalysed by purine-nucleoside phosphorylase: DTQ70_09200; purine-nucleoside/S-methyl-5'-thioadenosine phosphorylase / adenosine deaminase: pgeF.
(6) Hypoxanthine => Xanthine. Reaction R01768 or R01769. No gene is listed for this step.
(7) Xanthine => Urate. Reaction R02103 or R02107. No gene is listed for this step.

[Reaction sequence 7 (genes listed for only part of it)]
(1) GMP => Guanosine. GMP + H2O <=> Guanosine + Orthophosphate (R01227, EC 3.1.3.5). Catalysed by 5'-nucleotidase: DTQ70_05410, DTQ70_29625; 5'/3'-nucleotidase: DTQ70_17365.
(2) Guanosine <=> Guanine. Guanosine + Orthophosphate <=> Guanine + alpha-D-Ribose 1-phosphate (R02147, EC 2.4.2.1). Catalysed by purine-nucleoside phosphorylase: DTQ70_09200; purine-nucleoside/S-methyl-5'-thioadenosine phosphorylase / adenosine deaminase: pgeF.
(3) Guanine => Xanthine. Reaction R01676. No gene is listed for this step.
(4) Xanthine => Urate. Reaction R02103 or R02107. No gene is listed for this step.

[Further reactions]
  AMP => Adenine. AMP + H2O <=> Adenine + D-Ribose 5-phosphate (R00182, EC 3.2.2.4). Catalysed by AMP nucleosidase: DTQ70_21735.
  Adenine => Hypoxanthine. Adenine + H2O <=> Hypoxanthine + Ammonia (R01244, EC 3.5.4.2). Catalysed by adenine deaminase: ade (DTQ70_00475).
  Hypoxanthine => IMP. IMP + Diphosphate <=> Hypoxanthine + 5-Phospho-alpha-D-ribose 1-diphosphate (R01132, EC 2.4.2.8). Catalysed by hypoxanthine phosphoribosyltransferase: hpt (DTQ70_23675).
  dGMP => Deoxyguanosine. dGMP + H2O <=> Deoxyguanosine + Orthophosphate (R01968, EC 3.1.3.5). Catalysed by 5'-nucleotidase: DTQ70_05410, DTQ70_29625; 5'/3'-nucleotidase: DTQ70_17365.
  Deoxyguanosine <=> Guanine. Deoxyguanosine + Orthophosphate <=> Guanine + 2-Deoxy-D-ribose 1-phosphate (R01969, EC 2.4.2.1). Catalysed by purine-nucleoside phosphorylase: DTQ70_09200.
  Guanine => GMP. GMP + Diphosphate <=> Guanine + 5-Phospho-alpha-D-ribose 1-diphosphate (R01229, EC 2.4.2.8). Catalysed by hypoxanthine phosphoribosyltransferase: hpt.
  dGMP <=> dGDP. ATP + dGMP <=> ADP + dGDP (R02090, EC 2.7.4.8). Catalysed by guanylate kinase: DTQ70_21330.
  Uracil => UMP. UMP + Diphosphate <=> Uracil + 5-Phospho-alpha-D-ribose 1-diphosphate (R00966, EC 2.4.2.9). Catalysed by uracil phosphoribosyltransferase: DTQ70_03615; pyrimidine operon attenuation protein / uracil phosphoribosyltransferase: DTQ70_04665, DTQ70_10090.
  UMP => Uridine. UMP + H2O <=> Uridine + Orthophosphate (R00963, EC 3.1.3.5). Catalysed by 5'-nucleotidase: DTQ70_05410, DTQ70_29625; 5'/3'-nucleotidase: DTQ70_17365.
  Uridine => UMP. ATP + Uridine <=> ADP + UMP (R00964, EC 2.7.1.48). Catalysed by uridine kinase: DTQ70_25445.
  Uridine => UMP. GTP + Uridine <=> GDP + UMP (R00968, EC 2.7.1.48). Catalysed by uridine kinase: DTQ70_25445.
  CMP => Cytidine. CMP + H2O <=> Cytidine + Orthophosphate (R00511, EC 3.1.3.5). Catalysed by 5'-nucleotidase: DTQ70_05410, DTQ70_29625; 5'/3'-nucleotidase: DTQ70_17365.
  Cytidine => CMP. ATP + Cytidine <=> ADP + CMP (R00513, EC 2.7.1.48). Catalysed by uridine kinase: DTQ70_25445.
  CMP <=> CDP. ATP + CMP <=> ADP + CDP (R00512, EC 2.7.4.25). Catalysed by CMP/dCMP kinase: DTQ70_18905.
  Cytidine => CMP. GTP + Cytidine <=> GDP + CMP (R00517, EC 2.7.1.48). Catalysed by uridine kinase: DTQ70_25445.
  dCMP => dUMP. dCMP + H2O <=> dUMP + Ammonia (R01663, EC 3.5.4.12). Catalysed by dCMP deaminase: DTQ70_09965.
  dUMP => Deoxyuridine. dUMP + H2O <=> Deoxyuridine + Orthophosphate (R02102, EC 3.1.3.5). Catalysed by 5'-nucleotidase: DTQ70_05410, DTQ70_29625; 5'/3'-nucleotidase: DTQ70_17365.
  Deoxyuridine => dUMP. ATP + Deoxyuridine <=> ADP + dUMP (R02099, EC 2.7.1.21). Catalysed by thymidine kinase: DTQ70_20080.
  dCMP => Deoxycytidine. dCMP + H2O <=> Deoxycytidine + Orthophosphate (R01664, EC 3.1.3.5). Catalysed by 5'-nucleotidase: DTQ70_05410, DTQ70_29625; 5'/3'-nucleotidase: DTQ70_17365.
  Deoxycytidine => dCMP. ATP + Deoxycytidine <=> ADP + dCMP (R01666, EC 2.7.1.74). Catalysed by deoxyadenosine/deoxycytidine kinase: DTQ70_17255.
  dCMP <=> dCDP. ATP + dCMP <=> ADP + dCDP (R01665, EC 2.7.4.25). Catalysed by CMP/dCMP kinase: DTQ70_18905.
  dTMP => Thymidine. dTMP + H2O <=> Thymidine + Orthophosphate (R01569, EC 3.1.3.5). Catalysed by 5'-nucleotidase: DTQ70_05410, DTQ70_29625; 5'/3'-nucleotidase: DTQ70_17365.
  Thymidine => dTMP. ATP + Thymidine <=> ADP + dTMP (R01567, EC 2.7.1.21). Catalysed by thymidine kinase: DTQ70_20080.
  dTTP => dTMP. dTTP + H2O <=> dTMP + Diphosphate (R11323, EC 3.6.1.-). Catalysed by nucleoside triphosphate pyrophosphatase: maf (DTQ70_21875).
  Adenosine <=> Adenine. Adenosine + Orthophosphate <=> Adenine + alpha-D-Ribose 1-phosphate (R01561, EC 2.4.2.1). Catalysed by purine-nucleoside phosphorylase: DTQ70_09200; purine-nucleoside/S-methyl-5'-thioadenosine phosphorylase / adenosine deaminase: pgeF.
  Xanthine => Xanthosine 5'-phosphate. Xanthosine 5'-phosphate + Diphosphate <=> Xanthine + 5-Phospho-alpha-D-ribose 1-diphosphate (R02142, EC 2.4.2.8). Catalysed by hypoxanthine phosphoribosyltransferase: hpt.
  Xanthosine 5'-phosphate => Xanthosine. Xanthosine 5'-phosphate + H2O <=> Xanthosine + Orthophosphate (R02719, EC 3.1.3.5). Catalysed by 5'-nucleotidase: DTQ70_05410, DTQ70_29625; 5'/3'-nucleotidase: DTQ70_17365.
  Xanthosine <=> Xanthine. Xanthosine + Orthophosphate <=> Xanthine + alpha-D-Ribose 1-phosphate (R02297, EC 2.4.2.1). Catalysed by purine-nucleoside phosphorylase: DTQ70_09200.
  UTP => UMP. UTP + H2O <=> UMP + Diphosphate (R00662, EC 3.6.1.-). Catalysed by nucleoside triphosphate pyrophosphatase: maf.
  CTP => CMP. CTP + H2O <=> CMP + Diphosphate (R00515, EC 3.6.1.-). Catalysed by nucleoside triphosphate pyrophosphatase: maf.
  XTP => Xanthosine 5'-phosphate. XTP + H2O <=> Xanthosine 5'-phosphate + Diphosphate (R02720, EC 3.6.1.66). Catalysed by XTP/dITP diphosphohydrolase: rdgB (DTQ70_26945).
  dIDP <=> dITP. ATP + dIDP <=> ADP + dITP (R03530, EC 2.7.4.6). Catalysed by nucleoside-diphosphate kinase: DTQ70_26965.
  dITP => 2'-Deoxyinosine 5'-phosphate. dITP + H2O <=> 2'-Deoxyinosine 5'-phosphate + Diphosphate (R03531, EC 3.6.1.66). Catalysed by XTP/dITP diphosphohydrolase: rdgB.
  2'-Deoxyinosine 5'-phosphate => Deoxyinosine. 2'-Deoxyinosine 5'-phosphate + H2O <=> Deoxyinosine + Orthophosphate (R12958, EC 3.1.3.5). Catalysed by 5'-nucleotidase: DTQ70_05410, DTQ70_29625; 5'/3'-nucleotidase: DTQ70_17365.
  Deoxyinosine <=> Hypoxanthine. Deoxyinosine + Orthophosphate <=> Hypoxanthine + 2-Deoxy-D-ribose 1-phosphate (R02748, EC 2.4.2.1). Catalysed by purine-nucleoside phosphorylase: DTQ70_09200.
  IDP <=> ITP. ATP + IDP <=> ADP + ITP (R00722, EC 2.7.4.6). Catalysed by nucleoside-diphosphate kinase: DTQ70_26965.
  dAMP <=> dADP. ATP + dAMP <=> ADP + dADP (R01547, EC 2.7.4.3). Catalysed by adenylate kinase: DTQ70_20790; adenylate kinase: DTQ70_13365.
  dAMP => Deoxyadenosine. dAMP + H2O <=> Deoxyadenosine + Orthophosphate (R02088, EC 3.1.3.5). Catalysed by 5'-nucleotidase: DTQ70_05410, DTQ70_29625; 5'/3'-nucleotidase: DTQ70_17365.
  Deoxyadenosine => dAMP. ATP + Deoxyadenosine <=> ADP + dAMP (R02089, EC 2.7.1.76). Catalysed by deoxyadenosine/deoxycytidine kinase: DTQ70_17255.
  Deoxyadenosine <=> Adenine. Deoxyadenosine + Orthophosphate <=> Adenine + 2-Deoxy-D-ribose 1-phosphate (R02557, EC 2.4.2.1). Catalysed by purine-nucleoside phosphorylase: DTQ70_09200.

The pathway described above: Nucleotide metabolism - Runella sp. SP2
KEGG pathway rup01232
Class: Pathway map

[Modules complete in this genome]
  Adenine ribonucleotide biosynthesis, IMP => ADP,ATP (M00049)
  Guanine ribonucleotide biosynthesis, IMP => GDP,GTP (M00050)
  Pyrimidine ribonucleotide biosynthesis, UMP => UDP/UTP,CDP/CTP (M00052)
  Deoxyribonucleotide biosynthesis, ADP/GDP/CDP/UDP => dATP/dGTP/dCTP/dUTP (M00053)
